AGORA2 Helicobacter pylori CPY1962, a genome-scale metabolic model of Helicobacter pylori CPY1962: subsystems with one or two reactions
Reactions are grouped by the subsystem they have in other AGORA2 strains.

- 2-Dehydro-3-deoxy-L-pentonate -> 2,5-Dioxopentanoate + Water in the cytoplasm. 2-Dehydro-3-deoxy-L-arabinonate hydro-lyase (EC 4.2.1.43), encoded by WP_000659888.1 or AYS26_RS07520.
- L-gulono-1,4-lactone + Water <-> L-gulonate + proton in the cytoplasm. L-Gulono-1,4-lactone lactonohydrolase, encoded by WP_000173945.1.
Subsystem: Ascorbate and aldarate metabolism

- 2-Hydroxymuconate <-> 4-Oxalocrotonate in the cytoplasm. 4-oxalocrotonate tautomerase (EC 5.3.2.6), encoded by AYS26_RS06060.
Subsystem: Benzoate degradation

- 2-Oxoglutarate + proton + Nicotinamide adenine dinucleotide - reduced <-> 2-hydroxyglutarate + Nicotinamide adenine dinucleotide in the cytoplasm. 2-hydroxyglutarate dehydrogenase (EC 1.1.99.2), encoded by AYS26_RS01525 or WP_000285139.1.
Subsystem: Butanoate metabolism

- ATP + Dimethylallyl diphosphate + proton <-> Isopentenyladenosine-5-triphosphate + Diphosphate in the cytoplasm. 2-Isopentenyl-diphosphate:ATP delta2-isopentenyltransferase, encoded by WP_000601405.1 or AYS26_RS06970.
- ADP + Dimethylallyl diphosphate + proton <-> Isopnetenyladenosine-5-diphosphate + Diphosphate in the cytoplasm. 2-Isopentenyl-diphosphate:ADP delta2-isopentenyltransferase, encoded by AYS26_RS06970 or WP_000601405.1.
Subsystem: Zeatin biosynthesis

- 3-hydroxypropanoyl-CoA(4-) <-> Water + acryloyl-CoA(4-) in the cytoplasm. 3-Hydroxypropionyl-CoA hydro-lyase, encoded by WP_001868812.1 or AYS26_RS03575.
Subsystem: Carbon fixation pathways in prokaryotes

- 4-hydroxybenzoate + proton <-> Carbon dioxide + Phenol in the cytoplasm. 4 hydroxybenzoate carboxy lyase phenol forming, encoded by WP_000561116.1.
- Benzamide + Water -> benzoate + Ammonium in the cytoplasm. Acylamide aminohydrolase (EC 3.5.1.4), encoded by AYS26_RS02485.
Subsystem: Aminobenzoate degradation

- Apigenin 7-O-beta-D-glucoside + UDP-apiose <-> Apigenin 7-O-[beta-D-apiosyl-(1->2)-beta-D-glucoside] + proton + UDP in the cytoplasm. UDP-apiose:apigenin 7-O-beta-D-glucoside 2-O-beta-D-apiofuranosyltransferase, encoded by AYS26_RS02415.
Subsystem: Plant polysaccharide degradation

- Acetyl-CoA + cortisol <-> Coenzyme A + Hydrocortisone acetate in the cytoplasm. Acetyl-CoA:cortisol O-acetyltransferase, encoded by WP_000886327.1.
Subsystem: Steroid metabolism

- Adenine + 5-Phospho-alpha-D-ribose 1-diphosphate -> AMP + Diphosphate in the cytoplasm. Adenine Phosphoribosyltransferase (EC 2.4.2.7, 2.4.2.8), encoded by AYS26_RS04415 or WP_001006147.1.
- Guanine + 5-Phospho-alpha-D-ribose 1-diphosphate -> GMP + Diphosphate in the cytoplasm. Guanine Phosphoribosyltransferase (EC 2.4.2.22, 2.4.2.7, 2.4.2.8), encoded by AYS26_RS05280.
Subsystem: Nucleotide salvage pathway

- Biuret + Water <-> Allophanate + Ammonium in the cytoplasm. biuret amidohydrolase, encoded by WP_001185833.1 or AYS26_RS05560.
- Biuret + Water + proton <-> Carbon dioxide + Ammonium + Urea in the cytoplasm. Biuret amidohydrolase, encoded by AYS26_RS05560 or WP_001185833.1.
Subsystem: Atrazine degradation

- Benzamide [extracellular] <-> Benzamide [periplasm]. Benzamide diffusion extracellular to periplasm, no gene assigned.
Subsystem: Transport, extracellular

- (3S)-Citryl-CoA <-> Acetyl-CoA + proton + Oxaloacetate in the cytoplasm. (3S)-citryl-CoA oxaloacetate-lyase (acetyl-CoA-forming), encoded by AYS26_RS02480 or WP_000208790.1.
Subsystem: C5-branched dibasic acid metabolism

- 2 Ferrocytochrome C + Hydrogen peroxide + 2 proton -> 2 Ferricytochrome c + 2 Water in the cytoplasm. Cytochrome c peroxidase (EC 1.11.1.5), encoded by WP_000881226.1.
- Water + Diphosphate -> proton + 2 hydrogenphosphate in the cytoplasm. Inorganic Diphosphatase (EC 3.6.1.1), encoded by ppa [WP_001047362.1] or AYS26_RS04750.
Subsystem: Oxidative phosphorylation

- (R)-5-Diphosphomevalonate + ATP -> ADP + Carbon dioxide + Isopentenyl diphosphate + hydrogenphosphate in the cytoplasm. Diphosphomevalonate Decarboxylase, Cytosol, encoded by WP_001868916.1.
- Farnesyl diphosphate <-> alpha-Farnesene + Diphosphate in the cytoplasm. (2E,6E)-farnesyl-diphosphate diphosphate-lyase(alpha-farnesene-forming), encoded by WP_001094031.1 or AYS26_RS05040.
Subsystem: Squalene and cholesterol synthesis

- L-Glutamyl-tRNA(Glu) + proton + Nicotinamide adenine dinucleotide phosphate - reduced -> L-Glutamate 1-semialdehyde + Nicotinamide adenine dinucleotide phosphate + tRNA (Glu) in the cytoplasm. glutamyl-tRNA reductase (EC 1.2.1.70), encoded by AYS26_RS02205 or WP_000418365.1.
- ATP + L-glutamate + tRNA (Glu) -> AMP + L-Glutamyl-tRNA(Glu) + Diphosphate in the cytoplasm. Glutamyl-tRNA synthetase (EC 6.1.1.17), encoded by AYS26_RS03260.
Subsystem: tRNA Charging

- glycolate + O2 -> glyoxylate + Hydrogen peroxide in the cytoplasm. Glycolate oxidase (EC 1.1.3.15), encoded by AYS26_RS04070.
- O2 + (S)-2-Hydroxy acid <-> 2-Oxocarboxylate + Hydrogen peroxide in the cytoplasm. (S)-2-Hydroxy-acid:oxygen 2-oxidoreductase, encoded by AYS26_RS04070.
Subsystem: Glyoxylate and dicarboxylate metabolism

- Water + Nicotinamide adenine dinucleotide + trans-Citral <-> Geranic acid + 2 proton + Nicotinamide adenine dinucleotide - reduced in the cytoplasm. geranial:NAD+ oxidoreductase, encoded by AYS26_RS06735 or WP_000860972.1.
Subsystem: Geraniol degradation

- Water + sphingomyelin betaine -> choline phosphate(1-) + N-acylsphingosine + proton in the cytoplasm. Sphingomyelin Phosphodiesterase (EC 3.1.4.12), encoded by AYS26_RS01565 or WP_000737595.1.
Subsystem: Sphingolipid metabolism

- Water + selenomethionine <-> 2-Oxobutanoate + Methaneselenol + Ammonium in the cytoplasm. Cystathionine Gamma-Lyase (EC 4.4.1.1), encoded by 992016.3.341.peg.
- Selenohomocysteine + L-serine -> Water + Selenocystathionine in the cytoplasm. Selanocystathionine Beta-Synthase (EC 4.2.1.22), encoded by AYS26_RS01580.
Subsystem: Selenoamino acid metabolism

- Water + Indole-3-acetamide -> indole-3-acetate + Ammonium in the cytoplasm. iad[c] amidohydrolase (EC 3.5.1.4), encoded by AYS26_RS02485.
- 4-Imidazolone-5-propanoate + Water -> N-Formimidoyl-L-glutamate + proton in the cytoplasm. Imidazolonepropionase (EC 3.5.2.7), encoded by AYS26_RS00650 or WP_000604422.1.
Subsystem: Histidine metabolism

- L-cysteate(1-) + proton -> Carbon dioxide + Taurine in the cytoplasm. 3-Sulfoalanine Carboxy-Lyase (EC 4.1.1.15, 4.1.1.29), encoded by speA [WP_001158557.1] or AYS26_RS03940.
- L-arginine + Taurine <-> Ornithine + Taurocyamine in the cytoplasm. L-arginine:taurine amidinotransferase, encoded by WP_001155135.1 or AYS26_RS00455.
Subsystem: Taurine and hypotaurine metabolism

- Protein serine <-> [Protein]-D-serine in the cytoplasm. [Protein]-L-serine epimerase, encoded by WP_000690274.1 or AYS26_RS04290.
- ATP + Protein histidine -> ADP + proton + Protein N-pros-phosphohistidine in the cytoplasm. ATP:protein-L-histidine N(pi)-phosphotransferase, encoded by AYS26_RS05970 or WP_000404852.1.
Subsystem: Histone phosphorylation

- cis-2-Methyl-5-isopropylhexa-2,5-dienal + Water + Nicotinamide adenine dinucleotide <-> cis-2-Methyl-5-isopropylhexa-2,5-dienoic acid + 2 proton + Nicotinamide adenine dinucleotide - reduced in the cytoplasm. cis-2-Methyl-5-isopropylhexa-2,5-dienal dehydrogenase, encoded by AYS26_RS06735 or WP_000860972.1.
- Water + Nicotinamide adenine dinucleotide + trans-2-Methyl-5-isopropylhexa-2,5-dienal <-> 2 proton + Nicotinamide adenine dinucleotide - reduced + trans-2-Methyl-5-isopropylhexa-2,5-dienoic acid in the cytoplasm. trans-2-Methyl-5-isopropylhexa-2,5-dienal dehydrogenase, encoded by AYS26_RS06735 or WP_000860972.1.
Subsystem: Limonene and pinene degradation

- 2-Methylnaphthalene + Fumarate -> Naphthyl-2-methyl-succinic acid in the cytoplasm. Spore photoproduct lyase (EC 4.1.99.-), encoded by WP_000601422.1.
Subsystem: Naphthalene degradation

- (Z)-Phenylacetaldehyde oxime <-> Benzyl cyanide + Water in the cytoplasm. (Z)-phenylacetaldehyde-oxime hydro-lyase, encoded by WP_000917938.1 or AYS26_RS06145.
Subsystem: Cyanoamino acid metabolism

- 2 Sucrose <-> 1F-beta-D-Fructosylsucrose + D-glucose in the cytoplasm. Sucrose:sucrose 1F-beta-D-fructosyltransferase, encoded by WP_000559439.1.
Subsystem: Starch and sucrose metabolism

- S-Adenosyl-L-methionine + Phospholipid olefinic fatty acid <-> S-Adenosyl-L-homocysteine + proton + Phospholipid methylene fatty acid in the cytoplasm. S-Adenosyl-L-methionine:unsaturated-phospholipid methyltransferase, encoded by AYS26_RS00395.
Subsystem: Isoquinoline alkaloid biosynthesis

- Water + Peptide-L-methionine + Oxidized thioredoxin <-> Peptide-L-methionine (R)-S-oxide + Reduced thioredoxin in the cytoplasm. Peptide-methionine thioredoxin-disulfide S-oxidoreductase, encoded by WP_000866553.1 or AYS26_RS02130.
Subsystem: Others

- N-[(R)-pantothenoyl]-L-cysteinate + ATP <-> N-((R)-4-Phosphopantothenoyl)-L-cysteine + ADP + proton in the cytoplasm. ATP:Pantothenate 4-Phosphotransferase (EC 2.7.1.33), encoded by WP_025446455.1.
Subsystem: CoA catabolism

- Nicotinamide adenine dinucleotide + 5beta-cholestane-3alpha,7alpha,26-triol <-> proton + Nicotinamide adenine dinucleotide - reduced + 3alpha,7alpha-dihydroxy-5beta-cholestan-26-al in the cytoplasm. Alcohol Dehydrogenase Bile Acid Biosynthesis, encoded by AYS26_RS03555.
Subsystem: Bile acid synthesis